Magnetospirillum_magneticum_AMB-1_SEED_model (yw595/SEED): Sucrose Metabolism
Organism: Paramagnetospirillum magneticum
4 reactions and 4 genes.

1. ATP:alpha-D-glucose-1-phosphate adenyltransferase, EC 2.7.7.27
   ATP + Glucose-1-phosphate <-> PPi + ADPglucose  (cytosol)
   Genes: peg.1846

2. UTP:alpha-D-glucose-1-phosphate uridylyltransferase, EC 2.7.7.9
   UTP + Glucose-1-phosphate <-> PPi + UDP-glucose  (cytosol)
   Genes: (peg.4008) or (peg.545)

3. ATP:D-glucose 6-phosphotransferase, EC 2.7.1.1
   ATP + beta-D-Glucose <-> ADP + beta-D-Glucose 6-phosphate  (cytosol)
   Genes: peg.1848

4. ATP:D-glucose 6-phosphotransferase, EC 2.7.1.2
   ATP + D-Glucose <-> ADP + D-glucose-6-phosphate  (cytosol)
   Genes: peg.1848